1134454.3 (emmamglass/PATHGENN): Pyrimidine metabolism
Organism: Cutibacterium acnes HL096PA1
66 reactions and 57 genes.
The model file names no subsystems; reactions are grouped by the subsystem or pathway that their identifiers have in BiGG, VMH, KEGG or MetaCyc, so a group may be only a fragment of its pathway.
The model names genes by KEGG entries, such as bln:Blon_2163. These are probably homologs, not this organism's own genes.

reaction | equation | compartment | EC | gene rule | PMID
rxn29952_c: 5'-Nucleotidase (Dcmp) | dCMP + H2O => Deoxycytidine + Phosphate | cytosol | 3.1.3.-, 3.1.3.5 | bln:Blon_2163 or pak:HMPREF0675_5149 or bana:BARAN1_0251 or rhl:LPU83_3544 or cub:BJK06_09570 or orm:HTY61_18995 or pac:PPA2097 | -
rxn01800_c: Deoxycytidine aminohydrolase | H2O + H+ + Deoxycytidine <=> NH3 + Deoxyuridine | cytosol | 3.5.4.14, 3.5.4.5 | dau:Daud_2046 or pak:HMPREF0675_4783 | -
rxn01799_c: deoxyuridine:orthophosphate 2-deoxy-D-ribosyltransferase | Deoxyuridine + Phosphate <=> Uracil + deoxyribose-1-phosphate | cytosol | 2.4.2.1, 2.4.2.23, 2.4.2.3 | pac:PPA1367 or pav:TIA2EST22_08455 | -
rxn29942_c: UMP diphosphorylase | Uracil + PRPP => PPi + H+ + UMP | cytosol | 2.4.2.9 | pac:PPA2184 or pak:HMPREF0675_4055 | -
rxn31059_c: Rxnqt-4150 | UMP + H2O => Uridine + Phosphate | cytosol | 3.1.3.5 | bln:Blon_2163 or pak:HMPREF0675_5149 or bana:BARAN1_0251 or rhl:LPU83_3544 or cub:BJK06_09570 or orm:HTY61_18995 or pac:PPA2097 | -
rxn00715_c: ITP:uridine 5'-phosphotransferase | ITP + Uridine <=> H+ + IDP + UMP | cytosol | 2.7.1.48 | brx:BH708_06830 or pak:HMPREF0675_4778 or dva:DAD186_15460 | -
rxn00707_c: ITP:cytidine 5'-phosphotransferase | ITP + Cytidine <=> CMP + H+ + IDP | cytosol | 2.7.1.48 | brx:BH708_06830 or pak:HMPREF0675_4778 or dva:DAD186_15460 | -
rxn01679_c: dUTP:uridine 5'-phosphotransferase | dUTP + Uridine <=> H+ + UMP + dUDP | cytosol | 2.7.1.48 | brx:BH708_06830 or pak:HMPREF0675_4778 or dva:DAD186_15460 | -
rxn01370_c: dGTP:uridine 5'-phosphotransferase | dGTP + Uridine <=> H+ + UMP + dGDP | cytosol | 2.7.1.48 | brx:BH708_06830 or pak:HMPREF0675_4778 or dva:DAD186_15460 | -
rxn38833_c: GTP:uridine 5'-phosphotransferase | GTP + Uridine <=> GDP + H+ + UMP | cytosol | 2.7.1.48 | brx:BH708_06830 or pak:HMPREF0675_4778 or dva:DAD186_15460 | -
rxn00712_c: UTP:uridine 5'-phosphotransferase | UTP + Uridine <=> UDP + H+ + UMP | cytosol | 2.7.1.48 | brx:BH708_06830 or pak:HMPREF0675_4778 or dva:DAD186_15460 | -
rxn01674_c: dCTP:uridine 5'-phosphotransferase | Uridine + dCTP <=> H+ + UMP + dCDP | cytosol | 2.7.1.48 | brx:BH708_06830 or pak:HMPREF0675_4778 or dva:DAD186_15460 | -
rxn01516_c: dTTP:uridine 5'-phosphotransferase | Uridine + TTP <=> H+ + UMP + dTDP | cytosol | 2.7.1.48 | brx:BH708_06830 or pak:HMPREF0675_4778 or dva:DAD186_15460 | -
rxn38831_c: ATP:uridine 5'-phosphotransferase | ATP + Uridine <=> ADP + H+ + UMP | cytosol | 2.7.1.48 | brx:BH708_06830 or pak:HMPREF0675_4778 or dva:DAD186_15460 | -
rxn01129_c: dATP:uridine 5'-phosphotransferase | dATP + Uridine <=> H+ + UMP + dADP | cytosol | 2.7.1.48 | brx:BH708_06830 or pak:HMPREF0675_4778 or dva:DAD186_15460 | -
rxn32095_c: Ump Kinase | ATP + H+ + UMP <=> ADP + UDP | cytosol | 2.7.4.14, 2.7.4.22, 2.7.4.4 | pac:PPA1209 or pac:PPA1519 | -
rxn01128_c: dATP:cytidine 5'-phosphotransferase | dATP + Cytidine <=> CMP + H+ + dADP | cytosol | 2.7.1.48 | brx:BH708_06830 or pak:HMPREF0675_4778 or dva:DAD186_15460 | -
rxn33672_c: Thymidylate Kinase | ATP + H+ + dTMP <=> dTDP + ADP | cytosol | 2.7.4.12, 2.7.4.13, 2.7.4.9 | fsy:FsymDg_4341 or erz:ER308_07000 or pak:HMPREF0675_3289 | -
rxn01515_c: dTTP:cytidine 5'-phosphotransferase | TTP + Cytidine <=> CMP + H+ + dTDP | cytosol | 2.7.1.48 | brx:BH708_06830 or pak:HMPREF0675_4778 or dva:DAD186_15460 | -
rxn32898_c: Dtdp Phosphotransferase | ATP + dTDP <=> ADP + TTP | cytosol | 2.7.4.6 | pak:HMPREF0675_3888 | -
rxn30430_c: 2'-Deoxycytidine diphosphate:oxidized-thioredoxin 2'-oxidoreductase | CDP + trdrd <=> dCDP + H2O + trdox | cytosol | 1.17.4.1 | nbv:T478_1341 or pak:HMPREF0675_4085 or pak:HMPREF0675_5178 or pac:PPA2122 | -
rxn01705_c: dCTP:cytidine 5'-phosphotransferase | dCTP + Cytidine <=> CMP + H+ + dCDP | cytosol | 2.7.1.48 | brx:BH708_06830 or pak:HMPREF0675_4778 or dva:DAD186_15460 | -
rxn32308_c: Dcdp Phosphotransferase | ATP + dCDP <=> ADP + dCTP | cytosol | 2.7.4.6 | pak:HMPREF0675_3888 | -
rxn28376_c: Cytidylate Kinase | ATP + H+ + dCMP <=> ADP + dCDP | cytosol | 2.7.4.14, 2.7.4.25 | pac:PPA1209 | -
rxn32758_c: Thioredoxin Reductase (Nadph) | trdox + NADPH + H+ <=> trdrd + NADP | cytosol | 1.6.4.5, 1.8.1.9 | tfa:BW733_11380 or pac:PPA2309 or sync:CB0101_05815 or tac:Ta0984 | -
rxn30431_c: 2'-Deoxyuridine 5'-diphosphate:oxidized-thioredoxin | UDP + trdrd <=> dUDP + H2O + trdox | cytosol | 1.17.4.1 | nbv:T478_1341 or pak:HMPREF0675_4085 or pak:HMPREF0675_5178 or pac:PPA2122 | -
rxn30447_c: ATP:dUMP phosphotransferase | ATP + H+ + dUMP <=> ADP + dUDP | cytosol | 2.7.4.4, 2.7.4.9 | fsy:FsymDg_4341 or erz:ER308_07000 or pak:HMPREF0675_3289 | -
rxn01706_c: dUTP:cytidine 5'-phosphotransferase | dUTP + Cytidine <=> CMP + H+ + dUDP | cytosol | 2.7.1.48 | brx:BH708_06830 or pak:HMPREF0675_4778 or dva:DAD186_15460 | -
rxn33340_c: Dudp Phosphotransferase | ATP + dUDP <=> ADP + dUTP | cytosol | 2.7.4.6 | pak:HMPREF0675_3888 | -
rxn32257_c: Dutp Pyrophosphatase | H2O + dUTP => PPi + 2 H+ + dUMP | cytosol | 3.6.1.19, 3.6.1.23 | pak:HMPREF0675_4114 or pak:HMPREF0675_4723 or pac:PPA0543 or cst:CLOST_0588 | -
rxn29956_c: 5'-Nucleotidase (Dump) | dUMP + H2O => Phosphate + Deoxyuridine | cytosol | 3.1.3.5 | bln:Blon_2163 or pak:HMPREF0675_5149 or bana:BARAN1_0251 or rhl:LPU83_3544 or cub:BJK06_09570 or orm:HTY61_18995 or pac:PPA2097 | -
rxn01518_c: ATP:deoxyuridine 5'-phosphotransferase | ATP + Deoxyuridine <=> ADP + H+ + dUMP | cytosol | 2.7.1.21 | pac:PPA1049 | -
rxn31917_c: Dcmp Aminohydrolase | H2O + H+ + dCMP <=> NH3 + dUMP | cytosol | 3.5.4.12 | pak:HMPREF0675_5010 | -
rxn32556_c: 5,10-Methylenetetrahydrofolate:dUMP C-methyltransferase | 5-10-Methylenetetrahydrofolate + dUMP => dTMP + Dihydrofolate | cytosol | 2.1.1.45 | pak:HMPREF0675_4722 | -
rxn29955_c: 5'-nucleotidase (dTMP) | dTMP + H2O => Phosphate + Thymidine | cytosol | 3.1.3.35, 3.1.3.5 | bln:Blon_2163 or pak:HMPREF0675_5149 or bana:BARAN1_0251 or rhl:LPU83_3544 or cub:BJK06_09570 or orm:HTY61_18995 or pac:PPA2097 | -
rxn01146_c: Thymidine:Phosphate Deoxy-Alpha-D-Ribosyltransferase | Thymidine + Phosphate <=> deoxyribose-1-phosphate + Thymine | cytosol | 2.4.2.2, 2.4.2.4 | pac:PPA1367 | -
rxn01025_c: 5-Methylcytosine aminohydrolase | 5-Methylcytosine + H2O + H+ <=> Thymine + NH3 | cytosol | 3.5.4.1 | sfa:Sfla_2548 | -
rxn01143_c: ATP:thymidine 5'-phosphotransferase | Thymidine + ATP <=> dTMP + ADP + H+ | cytosol | 2.7.1.21 | pac:PPA1049 | -
rxn01510_c: dGTP:cytidine 5'-phosphotransferase | dGTP + Cytidine <=> CMP + H+ + dGDP | cytosol | 2.7.1.48 | brx:BH708_06830 or pak:HMPREF0675_4778 or dva:DAD186_15460 | -
rxn33463_c: Cytidine Deaminase | H2O + H+ + Cytidine <=> NH3 + Uridine | cytosol | 3.5.4.5 | dau:Daud_2046 or pak:HMPREF0675_4783 | -
rxn32982_c: Cytidine-5'-Monophosphate Phosphohydrolase | CMP + H2O => Cytidine + Phosphate | cytosol | 3.1.3.5, 3.1.3.91 | bln:Blon_2163 or pak:HMPREF0675_5149 or bana:BARAN1_0251 or rhl:LPU83_3544 or cub:BJK06_09570 or orm:HTY61_18995 or pac:PPA2097 | -
rxn00368_c: UTP:cytidine 5'-phosphotransferase | UTP + Cytidine <=> UDP + CMP + H+ | cytosol | 2.7.1.48 | brx:BH708_06830 or pak:HMPREF0675_4778 or dva:DAD186_15460 | -
rxn00365_c: ATP:cytidine 5'-phosphotransferase | ATP + Cytidine <=> ADP + CMP + H+ | cytosol | 2.7.1.-, 2.7.1.213, 2.7.1.48 | brx:BH708_06830 or pak:HMPREF0675_4778 or dva:DAD186_15460 | -
rxn00369_c: GTP:cytidine 5'-phosphotransferase | GTP + Cytidine <=> GDP + CMP + H+ | cytosol | 2.7.1.-, 2.7.1.48 | brx:BH708_06830 or pak:HMPREF0675_4778 or dva:DAD186_15460 | -
rxn16149_c: 3-Hydroxypropionate:Nadp+ Oxidoreductase | Hydracrylic acid + NADP <=> NADPH + H+ + 3-Oxopropanoate | cytosol | 1.1.1.-, 1.1.1.298 | rgi:RGI145_12610 or gba:J421_2815 | -
rxn38060_c: CARBPSYN-RXN | H2O + 2 ATP + L-Glutamine + H2CO3 => Carbamoylphosphate + 2 ADP + Phosphate + L-Glutamate + 2 H+ | cytosol | 6.3.5.5 | paw:PAZ_c10420 or haxi:HAALTHF_04080n or pac:PPA0999 | -
rxn35448_c: ASPCARBTRANS-RXN | L-Aspartate + Carbamoylphosphate => N-Carbamoyl-L-aspartate + Phosphate + H+ | cytosol | 2.1.3.2 | pak:HMPREF0675_4056 | -
rxn35449_c: Dihydroorotase | H+ + N-Carbamoyl-L-aspartate <=> S-Dihydroorotate + H2O | cytosol | 3.5.2.3 | pphr:APZ00_20045 or pach:PAGK_1155 | -
rxn01361_c: (S)-Dihydroorotate:Nad+ Oxidoreductase | NAD + S-Dihydroorotate <=> Orotate + NADH + H+ | cytosol | 1.3.1.14, 1.3.3.2 | dpi:BN4_10892 or pak:HMPREF0675_4061 | -
rxn38243_c: OPRT | PPi + H+ + Orotidylic acid <=> PRPP + Orotate | cytosol | 2.4.2.10 | pak:HMPREF0675_4063 | -
rxn38082_c: Dihydroorotate Dehydrogenase (Ambiguous) | O2 + S-Dihydroorotate => H2O2 + Orotate | cytosol | 1.3.3.1, 1.3.98.1 | pak:HMPREF0675_3201 | -
rxn33550_c: ATP:UDP phosphotransferase | ATP + UDP <=> ADP + UTP | cytosol | 2.7.4.6 | pak:HMPREF0675_3888 | -
rxn33242_c: CTP synthase | UTP + H2O + ATP + L-Glutamine => CTP + ADP + Phosphate + L-Glutamate + 2 H+ | cytosol | 6.3.4.2 | pac:PPA1390 or hhm:BN341_18130 | -
rxn32981_c: ATP:CDP phosphotransferase | ATP + CDP <=> ADP + CTP | cytosol | 2.7.4.6 | pak:HMPREF0675_3888 | -
rxn32058_c: Utp:Ammonia Ligase (Adp-Forming) | ATP + NH3 + UTP => ADP + Phosphate + CTP + 2 H+ | cytosol | 6.3.4.2 | pac:PPA1390 or hhm:BN341_18130 | -
rxn00107_c: Atp:2'-Deoxy-5-Hydroxymethylcytidine-5'-Diphosphate Phosphotransferase | 2'-Deoxy-5-hydroxymethylcytidine-5'-diphosphate + ATP <=> 2'-Deoxy-5-hydroxymethylcytidine-5'-triphosphate + ADP | cytosol | 2.7.4.6 | pak:HMPREF0675_3888 | -
rxn33392_c: Beta-ureidopropionase | 3-Ureidopropanoate + H2O + 2 H+ => beta-Alanine + CO2 + NH3 | cytosol | 3.5.1.6 | pak:HMPREF0675_5230 | -
rxn15490_c: 3-Ureidoisobutyrate amidohydrolase | 3-Ureidoisobutyrate + H2O + 2 H+ => L-3-Amino-isobutyrate + CO2 + NH3 | cytosol | 3.5.1.6 | pak:HMPREF0675_5230 | -
rxn27766_c: Cytidylate Kinase | ATP + CMP + H+ <=> ADP + CDP | cytosol | 2.7.4.14, 2.7.4.25 | pac:PPA1209 | -
rxn00717_c: Cytosine aminohydrolase | Cytosine + H2O + H+ => NH3 + Uracil | cytosol | 3.5.4.1 | sfa:Sfla_2548 | -
rxn19341_c: 2',3'-Cyclic UMP 3'-nucleotidohydrolase | 2',3'-Cyclic UMP + H2O <=> 3'-UMP + H+ | cytosol | 3.1.4.16 | pak:HMPREF0675_4924 or dge:Dgeo_0627 | -
rxn17767_c: 3'-nucleotidase (3'-UMP) | H2O + 3'-UMP => Phosphate + Uridine | cytosol | 3.1.3.6 | pak:HMPREF0675_4924 or dge:Dgeo_0627 | -
rxn19340_c: 2',3'-Cyclic CMP 3'-nucleotidohydrolase | 2',3'-Cyclic CMP + H2O <=> 3'-CMP + H+ | cytosol | 3.1.4.16 | pak:HMPREF0675_4924 or dge:Dgeo_0627 | -
rxn17766_c: 3'-nucleotidase (3'-cMP) | H2O + 3'-CMP => Phosphate + Cytidine | cytosol | 3.1.3.6 | pak:HMPREF0675_4924 or dge:Dgeo_0627 | -
rxn00714_c: P1,P4-Bis(5'-Uridyl)-Tetraphosphate Uridylohydrolase | UppppU + H2O => UTP + H+ + UMP | cytosol | 3.6.1.17 | tth:TT_C1859 | -
rxn38244_c: ODCase | Orotidylic acid + H+ => CO2 + UMP | cytosol | 4.1.1.23 | pak:HMPREF0675_4062 | -

Genes: tfa:BW733_11380, pac:PPA2309, sync:CB0101_05815, tac:Ta0984, pac:PPA1367, pav:TIA2EST22_08455, bln:Blon_2163, pak:HMPREF0675_5149, bana:BARAN1_0251, rhl:LPU83_3544, cub:BJK06_09570, orm:HTY61_18995, pac:PPA2097, rgi:RGI145_12610, gba:J421_2815, nbv:T478_1341, pak:HMPREF0675_4085, pak:HMPREF0675_5178, pac:PPA2122, paw:PAZ_c10420, haxi:HAALTHF_04080n, pac:PPA0999, pac:PPA1390, hhm:BN341_18130, fsy:FsymDg_4341, erz:ER308_07000, pak:HMPREF0675_3289, pak:HMPREF0675_4056, brx:BH708_06830, pak:HMPREF0675_4778, dva:DAD186_15460, pak:HMPREF0675_3888, pphr:APZ00_20045, pach:PAGK_1155, dpi:BN4_10892, pak:HMPREF0675_4061, pak:HMPREF0675_5230, pac:PPA1209, pac:PPA1519, pak:HMPREF0675_3201, sfa:Sfla_2548, dau:Daud_2046, pak:HMPREF0675_4783, pac:PPA1049, pak:HMPREF0675_4114, pak:HMPREF0675_4723, pac:PPA0543, cst:CLOST_0588, pak:HMPREF0675_4924, dge:Dgeo_0627, tth:TT_C1859, pak:HMPREF0675_4062, pac:PPA2184, pak:HMPREF0675_4055, pak:HMPREF0675_5010, pak:HMPREF0675_4722, pak:HMPREF0675_4063